Phenylalanine, tyrosine and tryptophan biosynthesis in Parabacteroides goldsteinii
Subsystem of 328812.163 (emmamglass/ProbioticsAndWomensHealth), a genome-scale metabolic model of Parabacteroides goldsteinii. It holds 21 reactions and 24 genes.
The model file names no subsystems; reactions are grouped by the subsystem or pathway that their identifiers have in BiGG, VMH, KEGG or MetaCyc, so a group may be only a fragment of its pathway.
The model names genes by KEGG entries, such as pdi:BDI_1377. These are probably homologs, not this organism's own genes.

1. L-Arogenate hydro-lyase (decarboxylating), EC 4.2.1.51, 4.2.1.91
   Pretyrosine + H+ => L-Phenylalanine + H2O + CO2  (cytosol)
   Genes: pdi:BDI_1377

2. ATP:shikimate 3-phosphotransferase, EC 2.7.1.71
   Shikimate + ATP <=> 3-phosphoshikimate + ADP + H+  (cytosol)
   Genes: pdi:BDI_2809

3. 3-Phosphoshikimate 1-Carboxyvinyltransferase, EC 2.5.1.19
   Phosphoenolpyruvate + 3-phosphoshikimate => 5-O--1-Carboxyvinyl-3-phosphoshikimate + Phosphate  (cytosol)
   Genes: pdi:BDI_3146 or elt:FGE20_03965

4. Chorismate Synthase, EC 4.2.3.5
   5-O--1-Carboxyvinyl-3-phosphoshikimate => Phosphate + Chorismate  (cytosol)
   Genes: pdi:BDI_2082

5. ANS, EC 4.1.3.27
   L-Glutamine + Chorismate => Pyruvate + L-Glutamate + H+ + Anthranilate  (cytosol)
   Genes: pdi:BDI_0590 or sen:SACE_5354 or pdi:BDI_0591

6. ANPRT, EC 2.4.2.18
   Anthranilate + PRPP => N-5-phosphoribosyl-anthranilate + PPi + H+  (cytosol)
   Genes: parc:CI960_06885 or daa:AKL17_1428

7. Pra Isomerase, EC 5.3.1.24
   N-5-phosphoribosyl-anthranilate <=> 1-(2-carboxyphenylamino)-1-deoxyribulose 5-phosphate  (cytosol)
   Genes: pdi:BDI_0587

8. 1-(2-Carboxyphenylamino)-1-deoxy-D-ribulose-5-phosphate, EC 4.1.1.48
   H+ + 1-(2-carboxyphenylamino)-1-deoxyribulose 5-phosphate => H2O + CO2 + Indoleglycerol phosphate  (cytosol)
   Genes: parc:CI960_06880

9. (1S,2R)-1-C-(Indol-3-Yl)Glycerol 3-Phosphate D-Glyceraldehyde-3-Phosphate-Lyase, EC 4.1.2.8, 4.2.1.20
   Indoleglycerol phosphate <=> indol + Glyceraldehyde3-phosphate  (cytosol)
   Genes: parc:CI960_06870 or pdi:BDI_3266 or parc:CI960_06900

10. L-Serine hydro-lyase (adding indoleglycerol-phosphate), EC 4.2.1.122, 4.2.1.20
   L-Serine + indol => L-Tryptophan + H2O  (cytosol)
   Genes: parc:CI960_06870 or pdi:BDI_3266 or parc:CI960_06900

11. Chorismate Pyruvate-Lyase (Amino-Accepting; Anthranilate-Forming), EC 4.1.3.27
   NH3 + Chorismate => H2O + Pyruvate + H+ + Anthranilate  (cytosol)
   Genes: pdi:BDI_0590 or sen:SACE_5354 or pdi:BDI_0591

12. Chorismate Mutase, EC 5.4.99.5
   Chorismate => Prephenate  (cytosol)
   Genes: pdi:BDI_1379

13. Prephenate Dehydratase, EC 4.2.1.51, 4.2.1.91
   Prephenate + H+ => Phenylpyruvate + H2O + CO2  (cytosol)
   Genes: pdi:BDI_1377

14. Prephenate Dehydrogenase, EC 1.3.1.12
   NAD + Prephenate => NADH + CO2 + p-hydroxyphenylpyruvate  (cytosol)
   Genes: pdi:BDI_1380

15. L-arogenate:2-oxoglutarate aminotransferase, EC 2.6.1.57, 2.6.1.78
   Oxaloacetate + Pretyrosine <=> L-Aspartate + Prephenate  (cytosol)
   Genes: mdv:C5Q96_00430

16. 2-amino-3,7-dideoxy-D-threo-hept-6-ulosonate synthase, EC 2.2.1.-, 2.2.1.10, 4.1.2.-
   L-Aspartate4-semialdehyde + 6-deoxy-5-ketofructose 1-phosphate <=> Hydroxypyruvaldehyde phosphate + 2-Amino-3,7-dideoxy-D-threo-hept-6-ulosonic acid  (cytosol)
   Genes: dov:DSCO28_33870

17. Shikimate 5-Dehydrogenase, EC 1.1.1.25, 1.1.1.282
   NADP + Shikimate <=> NADPH + H+ + 3-Dehydroshikimate  (cytosol)
   Genes: msu:MS0133 or pdi:BDI_1989

18. 3-DEHYDROQUINATE-DEHYDRATASE-RXN, EC 4.2.1.10
   5-Dehydroquinate <=> 3-Dehydroshikimate + H2O  (cytosol)
   Genes: pdi:BDI_3301

19. 3-Dehydroshikimate hydro-lyase, EC 4.2.1.118
   3-Dehydroshikimate => Protocatechuate + H2O  (cytosol)
   Genes: saca:FFV09_02350

20. 2-Deoxy-D-Arabino-Heptulosonate 7-Phosphate Synthetase, Mitochondrial, EC 2.5.1.54, 4.1.2.15
   H2O + Phosphoenolpyruvate + D-Erythrose4-phosphate => Phosphate + DAHP  (cytosol)

21. 3-Dehydroquinate-Synthase-Rxn.D, EC 4.2.3.4
   DAHP => Phosphate + 5-Dehydroquinate  (cytosol)
   Genes: pdi:BDI_2542

Genes: pdi:BDI_1377, pdi:BDI_3301, pdi:BDI_2809, parc:CI960_06870, pdi:BDI_3266, parc:CI960_06900, parc:CI960_06885, daa:AKL17_1428, dov:DSCO28_33870, saca:FFV09_02350, msu:MS0133, pdi:BDI_1989, pdi:BDI_0587, pdi:BDI_3146, elt:FGE20_03965, pdi:BDI_0590, sen:SACE_5354, pdi:BDI_0591, pdi:BDI_1379, pdi:BDI_2542, parc:CI960_06880, pdi:BDI_2082, pdi:BDI_1380, mdv:C5Q96_00430